Lipopolysaccharide biosynthesis in Plesiomonas shigelloides 302-73
Subsystem of AGORA 1.03 Plesiomonas shigelloides 302-73, a genome-scale metabolic model of Plesiomonas shigelloides 302-73. It holds 30 reactions and 19 genes.

reaction | equation | compartment | EC | gene rule | PMID
3-deoxy-D-manno-octulosonic-acid 8-phosphate synthease, reversible | D-Arabinose 5-phosphate + H2O + Phosphoenolpyruvate ⇌ 3-Deoxy-D-manno-octulosonate 8-phosphate + phosphate | cytosol | - | g.31988.CDS.279 | -
3-deoxy-manno-octulosonate-8-phosphatase | H2O + 3-Deoxy-D-manno-octulosonate 8-phosphate → 3-Deoxy-D-manno-2-octulosonate + phosphate | cytosol | 3.1.3.45 | g.31988.CDS.1307 | -
3-deoxy-manno-octulosonate cytidylyltransferase | CTP + 3-Deoxy-D-manno-2-octulosonate → CMP-3-deoxy-D-manno-octulosonate + Diphosphate | cytosol | 2.7.7.38 | g.31988.CDS.755 or g.31988.CDS.2291 | -
3-deoxy-D-manno-octulosonic acid transferase | CMP-3-deoxy-D-manno-octulosonate + KDO-lipid IV(A) ⇌ CMP + H+ + KDO(2)-lipid IV(A) | cytosol | - | g.31988.CDS.3270 | -
Endotoxin Synthesis (lauroyl transferase) | Dodecanoyl-ACP (n-C12:0ACP) + KDO(2)-lipid IV(A) → acyl carrier protein + KDO(2)-lipid IV(A) with laurate | cytosol | 2.3.1.241 | g.31988.CDS.409 | -
Endotoxin Synthesis (myristoyl transferase) | KDO(2)-lipid IV(A) with laurate + Myristoyl-ACP (n-C14:0ACP) → acyl carrier protein + KDO(2)-lipid (A) | cytosol | 2.3.1.243 | g.31988.CDS.2272 | -
heptosyltransferase I (LPS core synthesis) | ADP-L-glycero-D-manno-heptose + KDO(2)-lipid (A) → ADP + H+ + heptosyl-kdo2-lipidA | cytosol | 2.4 | g.31988.CDS.3258 | -
heptosyltransferase II (LPS core synthesis) | ADP-L-glycero-D-manno-heptose + heptosyl-kdo2-lipidA → ADP + H+ + heptosyl-heptosyl-kdo2-lipidA | cytosol | 2 | g.31988.CDS.3194 | -
LPS heptose kinase I (LPS core synthesis) | ATP + heptosyl-heptosyl-kdo2-lipidA → ADP + H+ + phospho-heptosyl-heptosyl-kdo2-lipidA | cytosol | - | unknown gene | -
heptosyltransferase III (LPS core synthesis) | ADP-L-glycero-D-manno-heptose + phospho-heptosyl-heptosyl-kdo2-lipidA → ADP + H+ + heptosyl-phospho-heptosyl-heptosyl-kdo2-lipidA | cytosol | - | g.31988.CDS.3145 | -
LPS heptose kinase II (LPS core synthesis) | ATP + heptosyl-phospho-heptosyl-heptosyl-kdo2-lipidA → ADP + H+ + phospho-heptosyl-phospho-heptosyl-heptosyl-kdo2-lipidA | cytosol | - | unknown gene | -
3-deoxy-D-manno-octulosonic acid transferase III (LPS core biosynthesis) | CMP-3-deoxy-D-manno-octulosonate + phospho-heptosyl-phospho-heptosyl-heptosyl-kdo2-lipidA → CMP + H+ + kdo-phospho-heptosyl-phospho-heptosyl-heptosyl-kdo2-lipidA | cytosol | - | unknown gene | -
rhamnosyltransferase I (LPS core biosynthesis) | dTDP-L-rhamnose + kdo-phospho-heptosyl-phospho-heptosyl-heptosyl-kdo2-lipidA → dTDP + H+ + inner core oligosaccharide lipid A (E coli) | cytosol | - | unknown gene | -
glucosyltransferase I (LPS core synthesis) | inner core oligosaccharide lipid A (E coli) + UDPglucose → glucosyl-inner core oligosaccharide lipid A + H+ + UDP | cytosol | - | g.31988.CDS.3096 | -
galactosyltransferase I (LPS core synthesis) | glucosyl-inner core oligosaccharide lipid A + UDPglucose → galactosyl-glucosyl-inner core oligosaccharide lipid A + H+ + UDP | cytosol | - | unknown gene | -
glucosyltransferase II (LPS core synthesis) | galactosyl-glucosyl-inner core oligosaccharide lipid A + UDPglucose → glucosyl-galactosyl-glucosyl-inner core oligosaccharide lipid A + H+ + UDP | cytosol | - | unknown gene | -
glucosyltransferase III (LPS core synthesis) | glucosyl-galactosyl-glucosyl-inner core oligosaccharide lipid A + UDPglucose → glucosyl-glucosyl-galactosyl-glucosyl-inner core oligosaccharide lipid A + H+ + UDP | cytosol | - | unknown gene | -
heptosyltransferase IV (LPS core synthesis) | ADP-L-glycero-D-manno-heptose + glucosyl-glucosyl-galactosyl-glucosyl-inner core oligosaccharide lipid A → ADP + core oligosaccharide lipid A + H+ | cytosol | 2.4.1.56 | unknown gene | -
3-deoxy-D-manno-octulosonic acid transferase | CMP-3-deoxy-D-manno-octulosonate + 2,3,23-Tetrakis(beta-hydroxymyristoyl)-D-glucosaminyl-1,6-beta-D-glucosamine 1,4-bisphosphate → CMP + H+ + KDO-lipid IV(A) | cytosol | 2.4.99.12 | g.31988.CDS.3270 | -
sedoheptulose 7-phosphate isomerase (reversible) | Sedoheptulose 7-phosphate ⇌ D-Glycero-D-manno-heptose 7-phosphate | cytosol | - | unknown gene | -
D-glycero-D-manno-heptose 7-phosphate kinase | ATP + D-Glycero-D-manno-heptose 7-phosphate → ADP + D-Glycero-D-manno-heptose 1,7-bisphosphate + H+ | cytosol | - | unknown gene | -
D-glycero-D-manno-heptose 1,7-bisphosphate phosphatase | D-Glycero-D-manno-heptose 1,7-bisphosphate + H2O → D-Glycero-D-manno-heptose 1-phosphate + phosphate | cytosol | - | g.31988.CDS.2548 | -
D-glycero-D-manno-hepose 1-phosphate adenyltransferase | ATP + D-Glycero-D-manno-heptose 1-phosphate + H+ → ADP-D-glycero-D-manno-heptose + Diphosphate | cytosol | 2.7.7.70 | unknown gene | -
ADP-D-glycero-D-manno-heptose epimerase | ADP-D-glycero-D-manno-heptose → ADP-L-glycero-D-manno-heptose | cytosol | 5.1.3.20 | g.31988.CDS.3011 | -
dTDP-4-dehydrorhamnose reductase, reversible | dTDP-4-dehydro-6-deoxy-L-mannose(2-) + H+ + NADPH ⇌ dTDP-L-rhamnose + NADP+ | cytosol | - | g.31988.CDS.1052 or g.31988.CDS.1052 | -
UDP-3-O-acetylglucosamine deacetylase | H2O + UDP-3-O-(3-hydroxytetradecanoyl)-N-acetylglucosamine → acetate + UDP-3-O-(3-hydroxytetradecanoyl)-D-glucosamine | cytosol | 3.5.1.108 | g.31988.CDS.1512 | -
UDP-3-O-(3-hydroxymyristoyl)glucosamine acyltransferase | (R)-3-Hydroxytetradecanoyl-[acyl-carrier protein] + UDP-3-O-(3-hydroxytetradecanoyl)-D-glucosamine → acyl carrier protein + H+ + UDP-2,3-bis(3-hydroxytetradecanoyl)glucosamine | cytosol | 2.3.1.191 | g.31988.CDS.2457 | -
Lipid A disaccaride synthase | 2,3-Bis(3-hydroxytetradecanoyl)-beta-D-glucosaminyl 1-phosphate + UDP-2,3-bis(3-hydroxytetradecanoyl)glucosamine → H+ + Lipid A Disaccharide + UDP | cytosol | 2.4.1.182 | g.31988.CDS.2696 | -
Tetraacyldisaccharide 4kinase | ATP + Lipid A Disaccharide → ADP + H+ + 2,3,23-Tetrakis(beta-hydroxymyristoyl)-D-glucosaminyl-1,6-beta-D-glucosamine 1,4-bisphosphate | cytosol | 2.7.1.130 | g.31988.CDS.541 | -
UDP-sugar hydrolase | H2O + UDP-2,3-bis(3-hydroxytetradecanoyl)glucosamine → 2 H+ + 2,3-Bis(3-hydroxytetradecanoyl)-beta-D-glucosaminyl 1-phosphate + UMP | cytosol | 3.6.1.54 | g.31988.CDS.68 | -

Genes: g.31988.CDS.3011, g.31988.CDS.3270, g.31988.CDS.409, g.31988.CDS.2272, g.31988.CDS.3096, g.31988.CDS.2548, g.31988.CDS.3258, g.31988.CDS.3194, g.31988.CDS.3145, g.31988.CDS.755, g.31988.CDS.2291, g.31988.CDS.1307, g.31988.CDS.279, g.31988.CDS.2696, g.31988.CDS.1052, g.31988.CDS.541, g.31988.CDS.2457, g.31988.CDS.1512, g.31988.CDS.68